MEint2729_SEED_model (celawson87/reverseEcology): Glycerolipid metabolism
Organism: an organism or community that the file does not name
3 reactions and 5 genes.
The model file names no subsystems; reactions are grouped by the subsystem or pathway that their identifiers have in BiGG, VMH, KEGG or MetaCyc, so a group may be only a fragment of its pathway.

1. Glycerol:NAD+ oxidoreductase, EC 1.1.1.1
   NAD + Glycerol <-> H+ + NADH + D-Glyceraldehyde  (cytosol_0)
   Genes: kb|g.261676.CDS.1189 or kb|g.261676.CDS.1188

2. D-Glyceraldehyde:NAD+ oxidoreductase, EC 1.2.1.3
   H2O + NAD + D-Glyceraldehyde -> 2 H+ + NADH + Glycerate  (cytosol_0)
   Genes: kb|g.261676.CDS.1517

3. ATP:glycerol 3-phosphotransferase, EC 2.7.1.30
   ATP + Glycerol <-> Glycerol-3-phosphate + ADP  (cytosol_0)
   Genes: kb|g.261676.CDS.744 or kb|g.261676.CDS.757

Genes: kb|g.261676.CDS.1189, kb|g.261676.CDS.1188, kb|g.261676.CDS.744, kb|g.261676.CDS.757, kb|g.261676.CDS.1517